One subsystem of E. coli iJR904 (bioasp/meneco-pp), a genome-scale metabolic model of an organism or community that the file does not name: 35 reactions.
The model file names no subsystems; reactions are grouped by the subsystem or pathway that their identifiers have in BiGG, VMH, KEGG or MetaCyc, so a group may be only a fragment of its pathway.

- 1,4-alpha-D-glucan [extraorganism] => 1,4-alpha-D-glucan [periplasm]. 1,4-alpha-D-glucan transport via diffusion (extracellular to periplasm) irreversible (EC 2.4.1.161), no gene assigned.
- N-Acetylneuraminate [extraorganism] <=> N-Acetylneuraminate [periplasm]. N-acetylneuraminate transport via diffusion (extracellular to periplasm), no gene assigned.
- Adenosine [extraorganism] <=> Adenosine [periplasm]. Adenosine transport via diffusion (extracellular to periplasm), no gene assigned.
- Adenosylcobalamin [extraorganism] + H+ [periplasm] => H+ [cytosol] + Adenosylcobalamin [periplasm]. Adenosylcobalimin transport via ton system (extermal), no gene assigned.
- Aerobactin minus Fe3 [periplasm] + H+ [periplasm] => H+ [cytosol] + Aerobactin minus Fe3 [extraorganism]. Aerobactin secretion (to extracellular), no gene assigned.
- arbtn-fe3 [extraorganism] + H+ [periplasm] => H+ [cytosol] + arbtn-fe3 [periplasm]. Aerobactin transport via ton system (extracellular), no gene assigned.
- Cobinamide [extraorganism] + H+ [periplasm] => H+ [cytosol] + Cobinamide [periplasm]. Cobinamide transport via ton system (extermal), no gene assigned.
- Cob(I)alamin [extraorganism] + H+ [periplasm] => Cob(I)alamin [periplasm] + H+ [cytosol]. Cob(1)alamin transport via ton system (extermal), no gene assigned.
- Coprogen [extraorganism] + H+ [periplasm] => H+ [cytosol] + Coprogen [periplasm]. Coprogen transport via ton system (extracellular), no gene assigned.
- Cu+ [cytosol] + H+ [extraorganism] => H+ [cytosol] + Cu+ [extraorganism]. Copper transport out via proton antiport, no gene assigned.
- dad-2 [extraorganism] <=> dad-2 [periplasm]. Deoxyadenosine transport via diffusion (extracellular to periplasm), no gene assigned.
- Deoxycytidine [extraorganism] <=> Deoxycytidine [periplasm]. Deoxycytidine transport via diffusion (extracellular to periplasm), no gene assigned.
- Dodecanoate (n-C12:0) [extraorganism] => Dodecanoate (n-C12:0) [periplasm]. Fatty acid (dodecanoate) transport via facilitated irreversible diffusion (extracellular to periplasm), no gene assigned.
- Deoxyuridine [extraorganism] <=> Deoxyuridine [periplasm]. Deoxyuridine transport via diffusion (extracellular to periplasm), no gene assigned.
- Fe(III)dicitrate [extraorganism] + H+ [periplasm] => Fe(III)dicitrate [periplasm] + H+ [cytosol]. Ferric-dicitrate transport via ton system (extracellular), no gene assigned.
- Ferric 2,3-dihydroxybenzoylserine [extraorganism] + H+ [periplasm] => H+ [cytosol] + Ferric 2,3-dihydroxybenzoylserine [periplasm]. Ferric 2,3-dihydroxybenzoylserine transport via ton system (extracellular), no gene assigned.
- Fe(III)hydroxamate [extraorganism] + H+ [periplasm] => H+ [cytosol] + Fe(III)hydroxamate [periplasm]. Fe(III)hydroxamine transport via ton system (extracellular), no gene assigned.
- Ferrichrome [extraorganism] + H+ [periplasm] => H+ [cytosol] + Ferrichrome [periplasm]. Ferrichrome transport via ton system (extracellular), no gene assigned.
- Fe-enterobactin [extraorganism] + H+ [periplasm] => H+ [cytosol] + Fe-enterobactin [periplasm]. Fe-enterobactin transport via ton system (extracellular), no gene assigned.
- Generic ferrioxamine-Fe-III [extraorganism] + H+ [periplasm] => H+ [cytosol] + Generic ferrioxamine-Fe-III [periplasm]. Ferroxamine transport via ton system (extracellular), no gene assigned.
- Guanine [extraorganism] <=> Guanine [periplasm]. Guanine transport via diffusion (extracellular to periplasm), no gene assigned.
- Hexadecanoate (n-C16:0) [extraorganism] => Hexadecanoate (n-C16:0) [periplasm]. Hexadecanoate transport via facilitated irreversible diffusion (extracellular to periplasm), no gene assigned.
- Hexadecenoate (n-C16:1) [extraorganism] => Hexadecenoate (n-C16:1) [periplasm]. Hexadecenoate transport via facilitated irreversible diffusion (extracellular to periplasm), no gene assigned.
- Inosine [extraorganism] <=> Inosine [periplasm]. Inosine transport via diffusion (extracellular to periplasm), no gene assigned.
- KDO(2)-lipid IV(A) [periplasm] => KDO(2)-lipid IV(A) [extraorganism]. KDO(2)-lipid IV A transport via vector (periplasm to extracellular), no gene assigned.
- Maltohexaose [extraorganism] => Maltohexaose [periplasm]. Maltohexaose transport via diffusion (extracellular to periplasm) irreversible, no gene assigned.
- Maltopentaose [extraorganism] => Maltopentaose [periplasm]. MaltopentaoseMaltotriose transport via diffusion (extracellular to periplasm) irreversible, no gene assigned.
- Maltotriose C18H32O16 [extraorganism] => Maltotriose C18H32O16 [periplasm]. Maltotriose transport via diffusion (extracellular to periplasm) irreversible, no gene assigned.
- Maltotetraose [extraorganism] => Maltotetraose [periplasm]. MaltotetraoseMaltotriose transport via diffusion (extracellular to periplasm) irreversible, no gene assigned.
- Maltose C12H22O11 [extraorganism] => Maltose C12H22O11 [periplasm]. MaltoseMaltotriose transport via diffusion (extracellular to periplasm) irreversible, no gene assigned.
- Myo-Inositol hexakisphosphate [extraorganism] => Myo-Inositol hexakisphosphate [periplasm]. Myo-inositol phosphate transport via diffusion (extracellular to periplasm), no gene assigned.
- Octadecanoate (n-C18:0) [extraorganism] => Octadecanoate (n-C18:0) [periplasm]. Octadecanoate transport via facilitated irreversible diffusion (extracellular to periplasm), no gene assigned.
- Octadecenoate (n-C18:1) [extraorganism] => Octadecenoate (n-C18:1) [periplasm]. Octadecenoate (n-C18:1) transport via facilitated irreversible diffusion (extracellular to periplasm), no gene assigned.
- Protoheme C34H30FeN4O4 [periplasm] => Protoheme C34H30FeN4O4 [extraorganism]. Protoheme transport irreversible out via diffusion (periplasm to extracellular), no gene assigned.
- Tetradecenoate (n-C14:1) [extraorganism] => Tetradecenoate (n-C14:1) [periplasm]. Tetradecenoate transport via facilitated irreversible diffusion (extracellular to periplasm), no gene assigned.

Subsystem: Transport, Outer Membrane